# Cardiolipin Biosynthesis CL(8:0/10:0/14:0/i-24:0) (SMP0304270)

Organism: Mus musculus
Category: Metabolite Pathway / Metabolic

## Description
Cardiolipin (CL) is an important component of the inner mitochondrial membrane where it constitutes about 20% of the total lipid composition. It is essential for the optimal function of numerous enzymes that are involved in mitochondrial energy metabolism (Wikipedia). Cardiolipin biosynthesis occurs mainly in the mitochondria, but there also exists an alternative synthesis route for CDP-diacylglycerol that takes place in the endoplasmic reticulum. This second route may supplement this pathway. All membrane-localized enzymes are coloured dark green in the image. First, dihydroxyacetone phosphate (or glycerone phosphate) from glycolysis is used by the cytosolic enzyme glycerol-3-phosphate dehydrogenase [NAD(+)] to synthesize sn-glycerol 3-phosphate. Second, the mitochondrial outer membrane enzyme glycerol-3-phosphate acyltransferase esterifies an acyl-group to the sn-1 position of sn-glycerol 3-phosphate to form 1-acyl-sn-glycerol 3-phosphate (lysophosphatidic acid or LPA). Third, the enzyme 1-acyl-sn-glycerol-3-phosphate acyltransferase converts LPA into phosphatidic acid (PA or 1,2-diacyl-sn-glycerol 3-phosphate) by esterifying an acyl-group to the sn-2 position of the glycerol backbone. PA is then transferred to the inner mitochondrial membrane to continue cardiolipin synthesis. Fourth, magnesium-dependent phosphatidate cytidylyltransferase catalyzes the conversion of PA into CDP-diacylglycerol. Fifth, CDP-diacylglycerol--glycerol-3-phosphate 3-phosphatidyltransferase synthesizes phosphatidylglycerophosphate (PGP). Sixth, phosphatidylglycerophosphatase and protein-tyrosine phosphatase dephosphorylates PGP to form phosphatidylglycerol (PG). Last, cardiolipin synthase catalyzes the synthesis of cardiolipin by transferring a phosphatidyl group from a second CDP-diacylglycerol to PG. It requires a divalent metal cation cofactor.

## Reactions among these elements
1. Dihydroxyacetone phosphate + NADH => Glycerol 3-phosphate + NAD; catalyst: Glycerol-3-phosphate dehydrogenase [NAD(+)], cytoplasmic (Gpd1)
2. Octanoyl-CoA + Glycerol 3-phosphate => Coenzyme A + LysoPA(8:0/0:0); catalyst: Glycerol-3-phosphate acyltransferase (Gpam)

## Proteins
Glycerol-3-phosphate dehydrogenase [NAD(+)], cytoplasmic (Gpd1, P13707); Glycerol-3-phosphate dehydrogenase [NAD(+)], cytoplasmic (Gpd1, Q5DTS5); 1-Acyl-sn-glycerol-3-phosphate acyltransferase epsilon (Agpat5, Q9D1E8); 1-acyl-sn-glycerol-3-phosphate acyltransferase epsilon (Agpat5, Q8CGN6); Phosphatidate cytidylyltransferase 2 (Cds2, Q99L43); Phosphatidate cytidylyltransferase 2 (Cds2, Q6NSU1); CDP-diacylglycerol--glycerol-3-phosphate 3-phosphatidyltransferase, mitochondrial (Pgs1, Q8BHF7); CDP-diacylglycerol--glycerol-3-phosphate 3-phosphatidyltransferase, mitochondrial (Pgs1, Q8R4R7); Phosphatidylglycerophosphatase and protein-tyrosine phosphatase 1 (Ptpmt1, Q66GT5); Phosphatidylglycerophosphatase and protein-tyrosine phosphatase 1 (Ptpmt1, Q9D622); Glycerol-3-phosphate acyltransferase; Cardiolipin synthase

## Genes in the diagram
Gpam, Crls1

## Metabolites
Coenzyme A; Cytidine monophosphate; Cytidine triphosphate; Decanoyl-CoA; Dihydroxyacetone phosphate; Glycerol 3-phosphate; Hydrogen Ion; LysoPA(8:0/0:0); NAD; NADH; Octanoyl-CoA; PA(8:0/10:0); PG(16:0/16:0); Phosphate; Pyrophosphate; Water

## References
PMID 3027100, PMID 3755721, PMID 3015943, PMID 1721057, PMID 16682971, PMID 16141072